De Novo Triacylglycerol Biosynthesis TG(16:1(9Z)/20:4(5Z,8Z,11Z,14Z)/18:3(6Z,9Z,12Z)) (PW137085)

Organism: Mus musculus
Category: Metabolic
Propagated by homology from PW022359

Description:
A triglyceride (TG, triacylglycerol, TAG, or triacylglyceride) is an ester derived from glycerol and three fatty acids. Triglycerides are the main constituents of body fat in humans and other animals, as well as vegetable fat. They are also present in the blood to enable the bidirectional transference of adipose fat and blood glucose from the liver, and are a major component of human skin oils. (Wikipedia) De novo biosynthesis of triglycerides is also known as the phosphatidic acid pathway, and it is mainly associated with the liver and adipose tissue. All membrane-localized enzymes are coloured dark green in the image. First, dihydroxyacetone phosphate (or glycerone phosphate) from glycolysis is used by the cytosolic enzyme glycerol-3-phosphate dehydrogenase [NAD(+)] to synthesize sn-glycerol 3-phosphate. Second, the mitochondrial outer membrane enzyme glycerol-3-phosphate acyltransferase esterifies an acyl-group to the sn-1 position of sn-glycerol 3-phosphate to form 1-acyl-sn-glycerol 3-phosphate (lysophosphatidic acid or LPA). The next three steps are localized to the endoplasmic reticulum membrane. The enzyme 1-acyl-sn-glycerol-3-phosphate acyltransferase converts LPA into phosphatidic acid (1,2-diacyl-sn-glycerol 3-phosphate) by esterifying an acyl-group to the sn-2 position of the glycerol backbone. Next, magnesium-dependent phosphatidate phosphatase catalyzes the conversion of phosphatidic acid into diacylglycerol. Last, the enzyme diacylglycerol O-acyltransferase synthesizes triacylglycerol from diacylglycerol and a fatty acyl-CoA.

Reactions among these elements:
1. Dihydroxyacetone phosphate + NADH => Glycerol 3-phosphate + NAD; catalyst: Glycerol-3-phosphate dehydrogenase [NAD(+)], cytoplasmic (Gpd1)
2. Palmitoleyl-CoA + Glycerol 3-phosphate => Coenzyme A + LysoPA(16:1(9Z)/0:0); catalyst: Glycerol-3-phosphate acyltransferase (Gpam), glycerol-3-phosphate acyltransferase
3. LysoPA(16:1(9Z)/0:0) + Arachidonyl-CoA => Coenzyme A + PA(16:1(9Z)/20:4(5Z,8Z,11Z,14Z)); catalyst: 1-Acyl-sn-glycerol-3-phosphate acyltransferase (Agpat2)
4. PA(16:1(9Z)/20:4(5Z,8Z,11Z,14Z)) + Water => DG(16:1(9Z)/20:4(5Z,8Z,11Z,14Z)/0:0) + Phosphate; catalyst: Phosphatidate phosphatase (Lpin1)
5. DG(16:1(9Z)/20:4(5Z,8Z,11Z,14Z)/0:0) + γ-Linolenoyl-CoA => TG(16:1(9Z)/20:4(5Z,8Z,11Z,14Z)/18:3(6Z,9Z,12Z)) + Coenzyme A; catalyst: Diacylglycerol O-acyltransferase

Proteins:
Glycerol-3-phosphate dehydrogenase [NAD(+)], cytoplasmic (Gpd1, P13707); Glycerol-3-phosphate dehydrogenase [NAD(+)], cytoplasmic (Gpd1, Q5DTS5); Glycerol-3-phosphate acyltransferase; 1-acyl-sn-glycerol-3-phosphate acyltransferase

Genes in the diagram:
Gpam, Agpat1, Lpin1, Dgat1

Metabolites:
Arachidonyl-CoA; Coenzyme A; DG(16:1(9Z)/20:4(5Z,8Z,11Z,14Z)/0:0); Dihydroxyacetone phosphate; Glycerol 3-phosphate; Hydrogen Ion; LysoPA(16:1(9Z)/0:0); NAD; NADH; PA(16:1(9Z)/20:4(5Z,8Z,11Z,14Z)); Palmitoleyl-CoA; Phosphate; TG(16:1(9Z)/20:4(5Z,8Z,11Z,14Z)/18:3(6Z,9Z,12Z)); Water; γ-Linolenoyl-CoA